blankName (QuantitativeBiology/ai-hackathon-humangem): Fatty acid oxidation (part 2 of 3)
Organism: Homo sapiens
441 reactions and 70 genes.

reaction | equation | compartment | EC | gene rule | PMID
Isomerization (C16:4), Mitochondrial | 3,7,10,13-Hexadecatetraenoyl Coenzyme A => 2,7,10,13-Hexadecatetraenoyl Coenzyme A | mitochondria | - | ECI1 | 15351645
Fatty Acid Beta Oxidation (C16:4->C14:3), Mitochondrial | CoA + H2O + NAD+ + 2,7,10,13-Hexadecatetraenoyl Coenzyme A => acetyl-CoA + H+ + NADH + 5,8,11-Tetradecatrienoyl Coenzyme A | mitochondria | - | HADHA and HADHB | 20195903, 20490924, 17143551
Beta Oxidation of Long Chain Fatty Acid | (7Z,10Z,13Z,16Z)-docosatetraenoyl-CoA + CoA + FAD + H2O + NAD+ => acetyl-CoA + arachidonyl-CoA + FADH2 + H+ + NADH | mitochondria | 4.2.1.74 | ACADM or ACADS | -
Beta Oxidation of Long Chain Fatty Acid | arachidonyl-CoA + 9 CoA + 5 FAD + 9 H2O + 9 NAD+ => 10 acetyl-CoA + 5 FADH2 + 9 H+ + 9 NADH | mitochondria | 1.3.99.3 | ACADM or ACADS | 2565344, 3035565
Acyl Coenzyme A Oxidase | arachidonyl-CoA + O2 => 2-trans-cis,cis,cis,cis-4,8,11,14-eicosapentaenoyl-CoA + H2O2 | mitochondria | 1.3.3.6 | ACOX1 | 10407780, 7775433
Beta Oxidation of Long Chain Fatty Acid | (4Z,7Z,10Z,13Z,16Z,19Z)-docosahexaenoyl-CoA + CoA + H2O + NAD+ => (5Z,8Z,11Z,14Z,17Z)-eicosapentaenoyl-CoA + acetyl-CoA + H+ + NADH | mitochondria | 4.2.1.74 | (ACADL and ECI1 and ECH1 and DECR1 and HADHA and HADHB) or (ACADL and ECI2 and ECH1 and DECR1 and HADHA and HADHB) or (ACAD9 and ECI1 and ECH1 and DECR1 and HADHA and HADHB) or (ACAD9 and ECI2 and ECH1 and DECR1 and HADHA and HADHB) | 2565344, 3035565
Beta Oxidation of Fatty Acid | (5Z,8Z,11Z,14Z,17Z)-eicosapentaenoyl-CoA + CoA + H2O + NAD+ => (6Z,9Z,12Z,15Z)-octadecatetraenoyl-CoA + acetyl-CoA + H+ + NADH | mitochondria | 4.2.1.74 | ACADM or ACADS | -
Beta Oxidation of Long Chain Fatty Acid | (15Z)-tetracosenoyl-CoA + 3 CoA + 3 FAD + 3 H2O + 3 NAD+ => 3 acetyl-CoA + 3 FADH2 + 3 H+ + 3 NADH + oleoyl-CoA | peroxisome | 4.2.1.74 | (ACAA1 and HSD17B4 and ACOX1) or (ACAA1 and EHHADH and ACOX1) | -
Beta Oxidation of Long Chain Fatty Acid | (9Z,12Z,15Z,18Z)-tetracosatetraenoyl-CoA + CoA + FAD + H2O + NAD+ => acetyl-CoA + FADH2 + H+ + NADH + (7Z,10Z,13Z,16Z)-docosatetraenoyl-CoA | peroxisome | 4.2.1.74 | (ACAA1 and HSD17B4 and ACOX1) or (ACAA1 and EHHADH and ACOX1) | -
Beta Oxidation of Long Chain Fatty Acid | (9Z,12Z,15Z,18Z,21Z)-tetracosapentaenoyl-CoA + CoA + FAD + H2O + NAD+ => acetyl-CoA + FADH2 + H+ + NADH + (7Z,10Z,13Z,16Z,19Z)-docosapentaenoyl-CoA | peroxisome | 4.2.1.74 | (ACAA1 and HSD17B4 and ACOX1) or (ACAA1 and EHHADH and ACOX1) | -
Beta Oxidation of Long Chain Fatty Acid | (6Z,9Z,12Z,15Z,18Z)-tetracosapentaenoyl-CoA + CoA + FAD + H2O + NAD+ => (4Z,7Z,10Z,13Z,16Z)-docosapentaenoyl-CoA + acetyl-CoA + FADH2 + H+ + NADH | peroxisome | 4.2.1.74 | (ACAA1 and HSD17B4 and ACOX1) or (ACAA1 and EHHADH and ACOX1) | -
Beta Oxidation of Long Chain Fatty Acid | (4Z,7Z,10Z,13Z,16Z)-docosapentaenoyl-CoA + CoA + FAD + H2O + NAD+ => acetyl-CoA + FADH2 + H+ + NADH + (5Z,8Z,11Z,14Z,17Z)-eicosapentaenoyl-CoA | peroxisome | 4.2.1.74 | (ACAA1 and HSD17B4 and ACOX1) or (ACAA1 and EHHADH and ACOX1) | -
Beta Oxidation of Long Chain Fatty Acid | CoA + H2O + NAD+ + (5Z,8Z,11Z,14Z,17Z)-eicosapentaenoyl-CoA => acetyl-CoA + H+ + NADH + (6Z,9Z,12Z,15Z)-octadecatetraenoyl-CoA | peroxisome | 4.2.1.74 | (ACAA1 and EHHADH and ACOX1) or (ACAA1 and HSD17B4 and ACOX1) | -
Beta Oxidation of Long Chain Fatty Acid | 5 CoA + FAD + 5 H2O + 5 NAD+ + (6Z,9Z,12Z,15Z)-octadecatetraenoyl-CoA => 5 acetyl-CoA + FADH2 + 5 H+ + 5 NADH + octanoyl-CoA | peroxisome | 4.2.1.74 | (ACAA1 and HSD17B4 and ACOX1) or (ACAA1 and EHHADH and ACOX1) | -
Fatty Acid Beta Oxidation (C18:4->C16:4), Peroxisomal | CoA + FAD + H2O + NAD+ + (6Z,9Z,12Z,15Z)-octadecatetraenoyl-CoA => acetyl-CoA + FADH2 + H+ + NADH + 4,7,10,13-Hexadecatetraenoyl Coenzyme A | peroxisome | - | ACAA1 and EHHADH and HSD17B4 and ACOX1 | 20558530
Fatty Acid Beta Oxidation (C16:4->C16:5), Peroxisomal | FAD + 4,7,10,13-Hexadecatetraenoyl Coenzyme A => FADH2 + 2,4,7,10,13-Hexadecapentaenoyl Coenzyme A | peroxisome | - | ACOX1 | 18536048, 17458872
Fatty Acid Beta Oxidation (C16:5->C16:4), Peroxisomal | H+ + NADPH + 2,4,7,10,13-Hexadecapentaenoyl Coenzyme A => NADP+ + 3,7,10,13-Hexadecatetraenoyl Coenzyme A | peroxisome | - | DECR2 | 11514237
Isomerization (C16:4), Peroxisomal | 3,7,10,13-Hexadecatetraenoyl Coenzyme A => 2,7,10,13-Hexadecatetraenoyl Coenzyme A | peroxisome | - | EHHADH or ECI2 | 1495956, 2303409, 10419495, 3582650
Fatty Acid Beta Oxidation (C16:4->C14:3), Peroxisomal | CoA + H2O + NAD+ + 2,7,10,13-Hexadecatetraenoyl Coenzyme A => acetyl-CoA + H+ + NADH + 5,8,11-Tetradecatrienoyl Coenzyme A | peroxisome | - | ACAA1 and EHHADH and HSD17B4 | 7876265, 20558530
Fatty Acid Beta Oxidation (C14:3->C12:3), Peroxisomal | CoA + FAD + H2O + NAD+ + 5,8,11-Tetradecatrienoyl Coenzyme A => acetyl-CoA + FADH2 + H+ + NADH + 3,6,9-Dodecatrienoyl Coenzyme A | peroxisome | - | ACAA1 and EHHADH and HSD17B4 and ACOX1 | 20558530
Isomerization (C12:3), Peroxisomal | 3,6,9-Dodecatrienoyl Coenzyme A => 2,6,9-Dodecatrienoyl Coenzyme A | peroxisome | - | EHHADH or ECI2 | 1495956, 2303409, 10419495, 3582650
Fatty Acid Beta Oxidation (C12:3->C10:2), Peroxisomal | CoA + H2O + NAD+ + 2,6,9-Dodecatrienoyl Coenzyme A => acetyl-CoA + H+ + NADH + 4,7-Decadienoyl Coenzyme A | peroxisome | - | ACAA1 and EHHADH and HSD17B4 | 20558530, 20064629
Fatty Acid Beta Oxidation (C10:2->C10:3), Peroxisomal | FAD + 4,7-Decadienoyl Coenzyme A => FADH2 + 2,4,7-Decatrienoyl Coenzyme A | peroxisome | - | ACOX1 | 18536048, 17458872
Fatty Acid Beta Oxidation (C10:3->C10:2), Peroxisomal | H+ + NADPH + 2,4,7-Decatrienoyl Coenzyme A => NADP+ + 3,7-Decadienoyl Coenzyme A | peroxisome | - | DECR2 | 11514237
Isomerization (C10:2), Peroxisomal | 3,7-Decadienoyl Coenzyme A => 2,7-Decadienoyl Coenzyme A | peroxisome | - | EHHADH or ECI2 | 1495956, 2303409, 10419495, 3582650
Fatty Acid Beta Oxidation (C10:2->C8:1), Peroxisomal | CoA + H2O + NAD+ + 2,7-Decadienoyl Coenzyme A => acetyl-CoA + H+ + NADH + 5-Octenoyl Coenzyme A | peroxisome | - | ACAA1 and EHHADH and HSD17B4 | 20558530
Fatty Acid Beta Oxidation (C8:1->C6:1), Peroxisomal | CoA + FAD + H2O + NAD+ + 5-Octenoyl Coenzyme A => acetyl-CoA + FADH2 + H+ + NADH + 3-Hexenoyl Coenzyme A | peroxisome | - | ACAA1 and EHHADH and HSD17B4 and ACOX1 | 20558530
Isomerization (C6:1), Peroxisomal | 3-Hexenoyl Coenzyme A => (2E)-hexenoyl-CoA | peroxisome | - | EHHADH or ECI2 | 1495956, 2303409, 10419495, 3582650
Fatty Acid Beta Oxidation (C6:1->C4:0), Peroxisomal | (2E)-hexenoyl-CoA + CoA + H2O + NAD+ => acetyl-CoA + butyryl-CoA + H+ + NADH | peroxisome | - | ACAA1 and EHHADH and HSD17B4 | 20064629
Fatty Acid Beta Oxidation (C22:5->C22:6), Peroxisomal | (4Z,7Z,10Z,13Z,16Z)-docosapentaenoyl-CoA + FAD => FADH2 + 2,4,7,10,13,16-Docosahexenoyl Coenzyme A | peroxisome | - | ACOX1 | 18536048, 17458872
Fatty Acid Beta Oxidation (C22:6->C22:5), Peroxisomal | H+ + NADPH + 2,4,7,10,13,16-Docosahexenoyl Coenzyme A => NADP+ + 3,7,10,13,16-Docosapentenoyl Coenzyme A | peroxisome | - | DECR2 | 11514237
Isomerization (C22:5), Peroxisomal | 3,7,10,13,16-Docosapentenoyl Coenzyme A => 2,7,10,13,16-Docosapentenoyl Coenzyme A | peroxisome | - | EHHADH or ECI2 | 1495956, 2303409, 10419495, 3582650
Fatty Acid Beta Oxidation (C22:5->C20:4), Peroxisomal | CoA + H2O + NAD+ + 2,7,10,13,16-Docosapentenoyl Coenzyme A => acetyl-CoA + H+ + NADH + 5,8,11,14-Eicosatetraenoyl Coenzyme A | peroxisome | - | ACAA1 and EHHADH and HSD17B4 | 20064629
Fatty Acid Beta Oxidation (C20:4->C20:5), Peroxisomal | FAD + 5,8,11,14-Eicosatetraenoyl Coenzyme A => FADH2 + 2,5,8,11,14-Eicosapentaenoyl Coenzyme A | peroxisome | - | ACOX1 | 18536048, 17458872
Fatty Acid Beta Oxidation (C20:5->C18:4), Peroxisomal | CoA + H2O + NAD+ + 2,5,8,11,14-Eicosapentaenoyl Coenzyme A => acetyl-CoA + H+ + NADH + 3,6,9,12-Octadecatetraenoyl Coenzyme A | peroxisome | - | ACAA1 and EHHADH and HSD17B4 | 20064629
Isomerization (C18:4), Peroxisomal | 3,6,9,12-Octadecatetraenoyl Coenzyme A => 2,6,9,12-Octadecatetraenoyl Coenzyme A | peroxisome | - | EHHADH or ECI2 | 1495956, 2303409, 10419495, 3582650
Fatty Acid Beta Oxidation (C18:4->C16:3), Peroxisomal | CoA + H2O + NAD+ + 2,6,9,12-Octadecatetraenoyl Coenzyme A => acetyl-CoA + H+ + NADH + 4,7,10-Hexadecatrienoyl Coenzyme A | peroxisome | - | ACAA1 and EHHADH and HSD17B4 | 20064629
Fatty Acid Beta Oxidation (C16:3->C16:4), Peroxisomal | FAD + 4,7,10-Hexadecatrienoyl Coenzyme A => FADH2 + 2,4,7,10-Hexadecatetraenoyl Coenzyme A | peroxisome | - | ACOX1 | 18536048, 17458872
Fatty Acid Beta Oxidation (C16:4->C16:3), Peroxisomal | H+ + NADPH + 2,4,7,10-Hexadecatetraenoyl Coenzyme A => NADP+ + 3,7,10-Hexadecatrienoyl Coenzyme A | peroxisome | - | DECR2 | 11514237
Isomerization (C16:3), Peroxisomal | 3,7,10-Hexadecatrienoyl Coenzyme A => 2,7,10-Hexadecatrienoyl Coenzyme A | peroxisome | - | EHHADH or ECI2 | 1495956, 2303409, 10419495, 3582650
Fatty Acid Beta Oxidation (C16:3->C14:2), Peroxisomal | CoA + H2O + NAD+ + 2,7,10-Hexadecatrienoyl Coenzyme A => acetyl-CoA + H+ + NADH + 5,8-Tetradecadienoyl Coenzyme A | peroxisome | - | ACAA1 and EHHADH and HSD17B4 | 20558530
Fatty Acid Beta Oxidation (C14:2->C12:2), Peroxisomal | CoA + FAD + H2O + NAD+ + 5,8-Tetradecadienoyl Coenzyme A => acetyl-CoA + FADH2 + H+ + NADH + 3,6-Dodecadienoyl Coenzyme A | peroxisome | - | ACAA1 and EHHADH and HSD17B4 and ACOX1 | 20558530
Isomerization (C12:2), Peroxisomal | 3,6-Dodecadienoyl Coenzyme A => 2,6-Dodecadienoyl Coenzyme A | peroxisome | - | EHHADH or ECI2 | 1495956, 2303409, 10419495, 3582650
Fatty Acid Beta Oxidation (C12:2->C10:1), Peroxisomal | CoA + H2O + NAD+ + 2,6-Dodecadienoyl Coenzyme A => 4-cis-decenoyl-CoA + acetyl-CoA + H+ + NADH | peroxisome | - | ACAA1 and EHHADH and HSD17B4 | 20558530
MAR02818 | 4-cis-decenoyl-CoA + FAD => 2-trans-4-cis-decadienoyl-CoA + FADH2 | peroxisome | 1.3.99.13 | ACOX3 or ACOX1 | 10407780, 11356167, 8973539, 18536048, 17458872
Fatty Acid Beta Oxidation (C10:2->C10:1), Peroxisomal | 2-trans-4-cis-decadienoyl-CoA + H+ + NADPH => NADP+ + trans-3-decenoyl-CoA | peroxisome | - | DECR2 | 11514237
Beta Oxidation of Long Chain Fatty Acid | (6Z,9Z,12Z,15Z,18Z,21Z)-tetracosahexaenoyl-CoA + CoA + FAD + H2O + NAD+ => (4Z,7Z,10Z,13Z,16Z,19Z)-docosahexaenoyl-CoA + acetyl-CoA + FADH2 + H+ + NADH | peroxisome | 4.2.1.74 | (ACAA1 and HSD17B4 and ACOX1) or (ACAA1 and EHHADH and ACOX1) | -
Beta Oxidation of Long Chain Fatty Acid | (4Z,7Z,10Z,13Z,16Z,19Z)-docosahexaenoyl-CoA + CoA + H2O + NAD+ => acetyl-CoA + H+ + NADH + (5Z,8Z,11Z,14Z,17Z)-eicosapentaenoyl-CoA | peroxisome | 4.2.1.74 | (ACAA1 and HSD17B4 and ACOX1) or (ACAA1 and EHHADH and ACOX1) | -
Beta Oxidation of Long Chain Fatty Acid | CoA + FAD + H2O + hexacosanoyl-CoA + NAD+ => acetyl-CoA + FADH2 + H+ + NADH + tetracosanoyl-CoA | peroxisome | 4.2.1.74 | (ACAA1 and HSD17B4 and ACOX1) or (ACAA1 and EHHADH and ACOX1) | -
Beta Oxidation of Long Chain Fatty Acid | 2 CoA + 2 FAD + 2 H2O + 2 NAD+ + tetracosanoyl-CoA => 2 acetyl-CoA + eicosanoyl-CoA + 2 FADH2 + 2 H+ + 2 NADH | peroxisome | 4.2.1.74 | (ACAA1 and HSD17B4 and ACOX1) or (ACAA1 and EHHADH and ACOX1) | -
Beta Oxidation of Long Chain Fatty Acid | CoA + eicosanoyl-CoA + FAD + H2O + NAD+ => acetyl-CoA + FADH2 + H+ + NADH + stearoyl-CoA | peroxisome | 4.2.1.74 | (ACAA1 and HSD17B4 and ACOX1) or (ACAA1 and EHHADH and ACOX1) | -
Beta Oxidation of Long Chain Fatty Acid | CoA + FAD + H2O + NAD+ + stearoyl-CoA => acetyl-CoA + FADH2 + H+ + NADH + palmitoyl-CoA | peroxisome | 2.3.1.16 | (ACAA1 and HSD17B4 and ACOX1) or (ACAA1 and EHHADH and ACOX1) | -
Beta Oxidation of Long Chain Fatty Acid | 4 CoA + 4 FAD + 4 H2O + 4 NAD+ + palmitoyl-CoA => 4 acetyl-CoA + 4 FADH2 + 4 H+ + 4 NADH + octanoyl-CoA | peroxisome | 4.2.1.74 | (ACAA1 and HSD17B4 and ACOX1) or (ACAA1 and EHHADH and ACOX1) | -
Palmitoyl Coenzyme A:L-Carnitine O-Palmitoyltransferase | L-carnitine + palmitoyl-CoA <=> CoA + L-palmitoylcarnitine | peroxisome | 2.3.1.21 | CPT1A and CPT2 | 1735445, 1988962, 2355017, 6361812, 7892212
Fatty Acid Beta Oxidation (C16->C14), Peroxisomal | CoA + FAD + H2O + NAD+ + palmitoyl-CoA => acetyl-CoA + FADH2 + H+ + myristoyl-CoA + NADH | peroxisome | - | ACAA1 and EHHADH and HSD17B4 and ACOX1 | 11411544, 7876265
Fatty Acid Beta Oxidation (C14->C12), Peroxisomal | CoA + FAD + H2O + myristoyl-CoA + NAD+ => acetyl-CoA + FADH2 + H+ + lauroyl-CoA + NADH | peroxisome | - | ACAA1 and EHHADH and HSD17B4 and ACOX1 | 11411544
Fatty Acid Beta Oxidation (C12->C10), Peroxisomal | CoA + FAD + H2O + lauroyl-CoA + NAD+ => acetyl-CoA + decanoyl-CoA + FADH2 + H+ + NADH | peroxisome | - | ACAA1 and EHHADH and HSD17B4 and ACOX1 | 11411544
Fatty Acid Beta Oxidation (C10->C8), Peroxisomal | CoA + decanoyl-CoA + FAD + H2O + NAD+ => acetyl-CoA + FADH2 + H+ + NADH + octanoyl-CoA | peroxisome | - | ACAA1 and EHHADH and HSD17B4 and ACOX1 | 11411544
Fatty Acid Beta Oxidation (C24->C22), Peroxisomal | CoA + FAD + H2O + NAD+ + tetracosanoyl-CoA => acetyl-CoA + docosanoyl-CoA + FADH2 + H+ + NADH | peroxisome | - | ACAA1 and EHHADH and HSD17B4 and ACOX1 | 2117919
Fatty Acid Beta Oxidation (C22->C20), Peroxisomal | CoA + docosanoyl-CoA + FAD + H2O + NAD+ => acetyl-CoA + eicosanoyl-CoA + FADH2 + H+ + NADH | peroxisome | - | ACAA1 and EHHADH and HSD17B4 and ACOX1 | 11124748
Transport into the Mitochondria (Carnitine) | hexacosanoylcarnitine [cytosol] <=> hexacosanoylcarnitine [mitochondria] | several | - | SLC25A20 | -
Heptadecanoate Transport into the Mitochondria | heptadecanoylcarnitine [cytosol] <=> heptadecanoylcarnitine [mitochondria] | several | 1.1.1.88 | SLC25A20 | 14598172
Lecithin-Cholesterol Acyltransferase | cholesterol + PC-LD pool => cholesterol-ester pool + 2-lysolecithin pool | extracellular | 2.3.1.43 | LCAT | 11435418, 11966470
Transport into the Mitochondria (Carnitine) | tetracosanoylcarnitine [cytosol] <=> tetracosanoylcarnitine [mitochondria] | several | - | SLC25A20 | -
Transport into the Mitochondria (Carnitine) | (6Z,9Z)-octadecadienoylcarnitine [cytosol] <=> (6Z,9Z)-octadecadienoylcarnitine [mitochondria] | several | 4.4.1.5 | SLC25A20 | -
Transport into the Mitochondria (Carnitine) | linoleic-carnitine [cytosol] <=> linoleic-carnitine [mitochondria] | several | - | SLC25A20 | -
Transport into the Mitochondria (Carnitine) | gamma-linolenoylcarnitine [cytosol] <=> gamma-linolenoylcarnitine [mitochondria] | several | - | SLC25A20 | -
Malonyl Coenzyme A-Acp Transacylase, Mitochondrial | malonyl-CoA + [ACP] <=> CoA + malonyl-[ACP] | mitochondria | 2.3.1.39 | MCAT | 12882974
Transport into the Mitochondria (Carnitine) | (15Z)-tetracosenoylcarnitine [cytosol] <=> (15Z)-tetracosenoylcarnitine [mitochondria] | several | 1.14.13.39 | SLC25A20 | -
Transport into the Cytosol from Peroxisome (Carnitine) | O-propanoylcarnitine [peroxisome] => O-propanoylcarnitine [cytosol] | several | - | - | 7654220
Transport into the Mitochondria from Cytosol (Carnitine) | O-propanoylcarnitine [cytosol] <=> O-propanoylcarnitine [mitochondria] | several | - | SLC25A20 | 7654220
Pentadecanoate Transport into the Mitochondria | pentadecanoylcarnitine [cytosol] <=> pentadecanoylcarnitine [mitochondria] | several | 4.2.1.17 | SLC25A20 | 14598172
Peroxisomal Acyl Coenzyme A Thioesterase | H2O + (3R)-phytanoyl-CoA => CoA + H+ + (3R)-phytanic acid | peroxisome | - | ACOT2 | 10944470
Transport into the Mitochondria (Carnitine) | (6Z,9Z,12Z,15Z)-octadecatetraenoylcarnitine [cytosol] <=> (6Z,9Z,12Z,15Z)-octadecatetraenoylcarnitine [mitochondria] | several | 2.4.99.7 | SLC25A20 | -
Transport into the Mitochondria (Carnitine) | (9Z,12Z,15Z,18Z,21Z)-tetracosapentaenoylcarnitine [cytosol] <=> (9Z,12Z,15Z,18Z,21Z)-tetracosapentaenoylcarnitine [mitochondria] | several | - | SLC25A20 | -
Transport into the Mitochondria (Carnitine) | (6Z,9Z,12Z,15Z,18Z)-tetracosapentaenoylcarnitine [cytosol] <=> (6Z,9Z,12Z,15Z,18Z)-tetracosapentaenoylcarnitine [mitochondria] | several | 3.6.1.15 | SLC25A20 | -
Transport into the Mitochondria (Carnitine) | (9Z,12Z,15Z,18Z)-tetracosatetraenoylcarnitine [cytosol] <=> (9Z,12Z,15Z,18Z)-tetracosatetraenoylcarnitine [mitochondria] | several | - | SLC25A20 | -
Transport into the Mitochondria (Carnitine) | (5Z,8Z,11Z,14Z,17Z)-eicosapentaenoylcarnitine [cytosol] <=> (5Z,8Z,11Z,14Z,17Z)-eicosapentaenoylcarnitine [mitochondria] | several | 1.11.1.7 | SLC25A20 | -
Transport into the Mitochondria (Carnitine) | tetradecenoylcarnitine(5) [cytosol] <=> tetradecenoylcarnitine(5) [mitochondria] | several | 2.7.1.28 | SLC25A20 | -
Long-Chain-Fatty-Acid---Coa Ligase | ATP + CoA + palmitolate => AMP + PPi + (2E)-hexadecenoyl-CoA | endoplasmic reticulum | 6.2.1.3 | ACSL4 or ACSL3 or ACSBG2 or SLC27A2 or ACSL1 or ACSL6 or ACSL5 | 8584017
Long-Chain-Fatty-Acid---Coa Ligase | ATP + CoA + 8 H+ + stearidonic acid => AMP + PPi + stearoyl-CoA | endoplasmic reticulum | 6.2.1.3 | ACSL4 or ACSL3 or ACSBG2 or SLC27A2 or ACSL1 or ACSL6 or ACSL5 | 8584017
Long-Chain-Fatty-Acid---Coa Ligase | ATP + CoA + linolenate => AMP + gamma-linolenoyl-CoA + PPi | endoplasmic reticulum | 6.2.1.3 | ACSL4 or ACSL3 or ACSBG2 or SLC27A2 or ACSL1 or ACSL6 or ACSL5 | 8584017
MAR03393 | gamma-linolenoyl-CoA + H+ + malonyl-CoA => CO2 + CoA + 3-oxo-dihomo-gamma-linolenoyl-CoA | endoplasmic reticulum | 3.3.2.9 | ELOVL5 or ELOVL1 or ELOVL6 or ELOVL2 | 10970790
Long-Chain-Acyl Coenzyme A Dehydrogenase | 3-oxooleoyl-CoA + CoA => acetyl-CoA + palmitoleoyl-CoA | mitochondria | 2.3.1.86 | HADHB or ACAA2 | -
3-Hydroxyacyl Coenzyme A Dehydrogenase | NAD+ + (3S)-3-hydroxylinoleoyl-CoA <=> H+ + NADH + 3-oxolinoleoyl-CoA | cytosol | 1.1.1.35 | - | 7846063
Long-Chain-Fatty-Acid- Coenzyme A Ligase | ATP + CoA + linoleate => AMP + linoleoyl-CoA + PPi | mitochondria | 6.2.1.3 | ACSL4 or ACSL3 or ACSL1 or ACSL6 or ACSL5 | 10479480, 10675551, 11707336, 9784915
Beta Oxidation of Fatty Acid | 5 CoA + 3 FAD + 5 H2O + linoleoyl-CoA + 5 NAD+ => 5 acetyl-CoA + 3 FADH2 + 5 H+ + 5 NADH + octanoyl-CoA | mitochondria | 4.2.1.74 | ACADM or ACADS | -
Fatty Acid Beta Oxidation (C18:2->C18:2Oh), Mitochondrial | FAD + H2O + linoleoyl-CoA => FADH2 + 3-Hydroxyoctadecadienoyl Coenzyme A | mitochondria | - | ACADVL and HADHA | 9510849
Transport of 3-Hydroxyoctadecadienoyl Coenzyme A from Mitochondria into Cytosol | 3-Hydroxyoctadecadienoyl Coenzyme A [mitochondria] <=> 3-Hydroxyoctadecadienoyl Coenzyme A [cytosol] | several | - | DBI | 20511713, 11859412, 16908521, 8001684
Long-Chain-Fatty-Acid- Coenzyme A Ligase | ATP + CoA + linoleate => AMP + linoleoyl-CoA + PPi | peroxisome | 6.2.1.3 | ACSL4 or ACSL3 or SLC27A2 or ACSL1 or ACSL6 or ACSL5 | 10479480, 10675551, 11707336, 9784915
Palmitoyl Coenzyme A:L-Carnitine O-Palmitoyltransferase | L-carnitine + linoleoyl-CoA => CoA + linoleic-carnitine | peroxisome | 2.3.1.21 | CPT1A and CPT2 | 1735445, 1988962, 2355017, 6361812, 7892212
3-Hydroxyacyl Coenzyme A Dehydrogenase | NAD+ + (3S)-3-hydroxy-cis,cis-palmito-7,10-dienoyl-CoA <=> H+ + NADH + 3-oxo-cis,cis-7,10-hexadecadienoyl-CoA | cytosol | 1.1.1.35 | - | 10407780, 7775433
3-Hydroxyacyl Coenzyme A Dehydrogenase | NAD+ + 3(S)-hydroxy-(5Z,8Z)-tetradecadienoyl-CoA <=> H+ + NADH + 3-oxo-cis,cis-5,8-tetradecadienoyl-CoA | cytosol | 1.1.1.35 | - | 11451959
3-Hydroxyacyl Coenzyme A Dehydrogenase | NAD+ + (3S)-3-hydroxydodec-cis-6-enoyl-CoA <=> H+ + NADH + 3-oxolaur-6-cis-enoyl-CoA | cytosol | 1.1.1.35 | - | 11451959
3-Hydroxyacyl Coenzyme A Dehydrogenase | NAD+ + (S)-3-hydroxypalmitoleoyl-CoA <=> H+ + NADH + 3-oxopalmitoleoyl-CoA | cytosol | 1.1.1.35 | - | 11427448, 7923814, 8319713, 9920399
3-Hydroxyacyl Coenzyme A Dehydrogenase | NAD+ + cis-(3S)-hydroxytetradec-7-enoyl-CoA <=> H+ + NADH + 3-oxomyrist-7-enoyl-CoA | cytosol | 1.1.1.35 | - | 11427448, 7923814, 8319713, 9920399
3-Hydroxyacyl Coenzyme A Dehydrogenase | NAD+ + 3(S)-3-Hydroxydodecen-(5Z)-Oyl Coenzyme A <=> H+ + NADH + 3-Oxolaur-Cis-5-Enoyl Coenzyme A | cytosol | 1.1.1.35 | - | 11427448
Long-Chain-Fatty-Acid- Coenzyme A Ligase | ATP + CoA + palmitolate => AMP + palmitoleoyl-CoA + PPi | mitochondria | 6.2.1.3 | ACSL4 or ACSL3 or ACSL1 or ACSL6 or ACSL5 | 10479480, 9784915
Long-Chain-Fatty-Acid- Coenzyme A Ligase | ATP + CoA + palmitolate => AMP + palmitoleoyl-CoA + PPi | peroxisome | 6.2.1.3 | ACSL4 or ACSL3 or SLC27A2 or ACSL1 or ACSL6 or ACSL5 | 10479480, 9784915
MAR03291 | FADH2 + Trans,Cis-Dodeca-2,5-Dienoyl Coenzyme A <=> (5Z)-dodecenoyl-CoA + FAD | mitochondria | 1.3.99.3 | ACADL or ACADM or ACOX1 or ACADSB | 1047780, 11135616, 8973539
MAR03295 | FADH2 + Trans,Cis-Dodeca-2,5-Dienoyl Coenzyme A <=> (5Z)-dodecenoyl-CoA + FAD | peroxisome | 1.3.99.3 | ACOX3 or ACOX1 | 1047780, 11135616, 8973539
Enoyl Coenzyme A Hydratase | H2O + Trans,Cis-Dodeca-2,5-Dienoyl Coenzyme A <=> 3(S)-3-Hydroxydodecen-(5Z)-Oyl Coenzyme A | mitochondria | 4.2.1.17 | HADHA or ECHS1 or HADHB | 10407780, 7923814, 9568246, 9920399
3-Hydroxyacyl Coenzyme A Dehydrogenase | NAD+ + 3(S)-3-Hydroxydodecen-(5Z)-Oyl Coenzyme A <=> H+ + NADH + 3-Oxolaur-Cis-5-Enoyl Coenzyme A | mitochondria | 1.1.1.35 | HADHA or HSD17B10 | 11427448
Enoyl Coenzyme A Hydratase | H2O + Trans,Cis-Dodeca-2,5-Dienoyl Coenzyme A <=> 3(S)-3-Hydroxydodecen-(5Z)-Oyl Coenzyme A | peroxisome | 4.2.1.17 | EHHADH | 10407780, 7923814, 9568246, 9920399
3-Hydroxyacyl Coenzyme A Dehydrogenase | NAD+ + 3(S)-3-Hydroxydodecen-(5Z)-Oyl Coenzyme A <=> H+ + NADH + 3-Oxolaur-Cis-5-Enoyl Coenzyme A | peroxisome | 1.1.1.35 | EHHADH or HSD17B4 | 11427448
Acyl Coenzyme A Oxidase | cis,cis-myristo-5,8-dienoyl-CoA + O2 => H2O2 + trans-2-cis,cis-5,8-tetradecatrienoyl-CoA | mitochondria | 1.3.3.6 | ACOX1 | 10407780, 7775433
Dodecenoyl Coenzyme A Isomerase | trans-2-cis,cis-5,8-tetradecatrienoyl-CoA <=> (3E,5Z,8Z)-Tetradecatrienoyl Coenzyme A | mitochondria | 5.3.3.8 | ECI1 or ECI2 | 10407780, 7775433
MAR03376 | (3E,5Z,8Z)-Tetradecatrienoyl Coenzyme A <=> Trans-2-Cis,Cis-4,8-Tetradecatrienoyl Coenzyme A | mitochondria | 2.3.1.16 | ECH1 | 10407780, 7775433
2,4-Dienoyl Coenzyme A Reductase (NADPH) | H+ + NADPH + Trans-2-Cis,Cis-4,8-Tetradecatrienoyl Coenzyme A <=> NADP+ + Trans-3-Cis-8-Tetradecadienoyl Coenzyme A | mitochondria | 1.3.1.34 | DECR1 | 10407780, 7775433
Dodecenoyl Coenzyme A Isomerase | Trans-2-Cis-8-Tetradecadienoyl Coenzyme A <=> Trans-3-Cis-8-Tetradecadienoyl Coenzyme A | mitochondria | 5.3.3.8 | ECI1 or ECI2 | 10407780, 7775433
Enoyl Coenzyme A Hydratase | H2O + Trans-2-Cis-8-Tetradecadienoyl Coenzyme A <=> (3S)-3-Hydroxy-Cis-8-Tetradecenoyl Coenzyme A | mitochondria | 4.2.1.17 | HADHA or ECHS1 or HADHB | 10407780, 7775433
3-Hydroxyacyl Coenzyme A Dehydrogenase | NAD+ + (3S)-3-Hydroxy-Cis-8-Tetradecenoyl Coenzyme A <=> H+ + NADH + 3-Oxo-Cis-8-Tetradecenoyl Coenzyme A | mitochondria | 1.1.1.35 | HADHA or HSD17B10 | 10407780, 7775433
Phytanate- Coenzyme A Ligase | ATP + CoA + (3S)-phytanic acid => AMP + PPi + 3(S)-Phytanoyl Coenzyme A | cytosol | 6.2.1.24 | - | 11356164
Phytanate- Coenzyme A Ligase | ATP + CoA + (3S)-phytanic acid => AMP + PPi + 3(S)-Phytanoyl Coenzyme A | peroxisome | 6.2.1.24 | SLC27A2 | 11356164
Phytanoyl Coenzyme A Dioxygenase | AKG + O2 + 3(S)-Phytanoyl Coenzyme A => CO2 + succinate + 3(S)-2-Hydroxyphytanoyl Coenzyme A | peroxisome | 1.14.11.18 | PHYH | 8954107
MAR03385 | 3(S)-2-Hydroxyphytanoyl Coenzyme A <=> 2(S)-pristanal + formyl-CoA | peroxisome | 1.2.1.3 | HACL1 | 10468558
Long-Chain-Aldehyde Dehydrogenase | 2(S)-pristanal + H2O + NAD+ <=> 2 H+ + NADH + (2S)-pristanic acid | peroxisome | 1.2.1.48 | ALDH3A2 | 11356164, 9662422
Long-Chain-Fatty-Acid- Coenzyme A Ligase | ATP + CoA + (2S)-pristanic acid => (2S)-pristanoyl-CoA + AMP + PPi | peroxisome | 6.2.1.3 | ACSL4 or ACSBG1 or ACOT2 or ACSL3 or ACSBG2 or SLC27A2 or ACSL1 or ACSL6 or ACOT4 or ACSL5 | 11060359, 11356164
Fatty Acid Activation (C15), Peroxisomal | ATP + CoA + (2S)-pristanic acid => AMP + PPi + Pristanoyl Coenzyme A | peroxisome | - | SLC27A2 | 11591435, 10198260
Peroxisomal Lumped Long Chain Fatty Acid Oxidation | 3 CoA + 2 FAD + 3 H2O + 3 NAD+ + Pristanoyl Coenzyme A => acetyl-CoA + 2 FADH2 + 5 H+ + 3 NADH + 2 propanoyl-CoA + 4,8-Dimethylnonanoyl Coenzyme A | peroxisome | 3.1.4.17 | ACAA1 and ACOX3 and EHHADH and HSD17B4 | 11591435, 12814641, 15599942, 1679347, 7487879, 8188243
Carnitine Dimethyl Nonanoyl Transferase, Revsible, Peroxisomal | L-carnitine + 4,8-Dimethylnonanoyl Coenzyme A <=> CoA + 4,8-dimethylnonanoylcarnitine | peroxisome | 2.3.1.7 | CROT or CRAT | 15464416, 7829107
Peroxisomal Acyl Coenzyme A Thioesterase | H2O + Pristanoyl Coenzyme A => CoA + H+ + (2S)-pristanic acid | peroxisome | - | ACOT2 | 10944470
Fatty Acid Beta Oxidation (C15Br->C13Br), Peroxisomal | CoA + FAD + H2O + NAD+ + Pristanoyl Coenzyme A => 4,8,12-trimethyltridecanoyl-CoA + FADH2 + H+ + NADH + propanoyl-CoA | peroxisome | - | ACAA1 and ACOX3 and EHHADH and HSD17B4 | 11591435
Fatty Acid Beta Oxidation (C13Br->C11Br), Peroxisomal | 4,8,12-trimethyltridecanoyl-CoA + CoA + FAD + H2O + NAD+ => acetyl-CoA + FADH2 + H+ + NADH + 2,6,10-Trimethyl Undecanoyl Coenzyme A | peroxisome | - | ACAA1 and ACOX3 and EHHADH and HSD17B4 | 11591435
Fatty Acid Beta Oxidation (C11Br->C9Br), Peroxisomal | CoA + FAD + H2O + NAD+ + 2,6,10-Trimethyl Undecanoyl Coenzyme A => FADH2 + H+ + NADH + propanoyl-CoA + 4,8-Dimethylnonanoyl Coenzyme A | peroxisome | - | ACAA1 and ACOX3 and EHHADH and HSD17B4 | 11591435
MAR03390 | (2R)-pristanic acid + ATP + CoA => AMP + PPi + (2R)-pristanoyl-CoA | cytosol | 1.14.13.30 | - | 11356164
MAR03394 | H+ + NADPH + trans-2-cis,cis,cis-8,11,14-eicosatetraenoyl-CoA <=> dihomo-gamma-linolenoyl-CoA + NADP+ | endoplasmic reticulum | 3.3.2.9 | ELOVL1 | 10970790
MAR03494 | dihomo-gamma-linolenoyl-CoA + H+ + malonyl-CoA => CO2 + CoA + 3-oxo-docosa-cis,cis,cis-10,13,16-trienoyl-CoA | endoplasmic reticulum | - | ELOVL5 or ELOVL1 or ELOVL6 or ELOVL2 | 10970790
MAR03495 | H+ + NADPH + 3-oxo-docosa-cis,cis,cis-10,13,16-trienoyl-CoA <=> NADP+ + 3(S)-hydroxy-10,13,16-all-cis-docosatrienoyl-CoA | endoplasmic reticulum | 6.2.1.3 | ELOVL1 | 10970790
MAR03496 | 3(S)-hydroxy-10,13,16-all-cis-docosatrienoyl-CoA <=> H2O + trans,cis,cis,cis-2,10,13,16-docosatetraenoyl-CoA | endoplasmic reticulum | 1.3.1.70 | ELOVL1 | 10970790
MAR03497 | H+ + NADPH + trans,cis,cis,cis-2,10,13,16-docosatetraenoyl-CoA <=> 10,13,16-docosatrienoyl-CoA + NADP+ | endoplasmic reticulum | 2.3.1.16 | ELOVL1 | 10970790
MAR03399 | (6Z,9Z,12Z,15Z)-octadecatetraenoyl-CoA + H+ + malonyl-CoA => CO2 + CoA + 3-keto-eicosa-8,11,14,17-all-cis-tetraenoyl-CoA | endoplasmic reticulum | 3.3.2.9 | ELOVL5 or ELOVL1 or ELOVL6 or ELOVL2 | 10970790
MAR03401 | H+ + NADPH + 3-keto-eicosa-8,11,14,17-all-cis-tetraenoyl-CoA <=> NADP+ + 3(S)-hydroxy-all-cis-8,11,14,17-eicosatetraenoyl-CoA | endoplasmic reticulum | 3.1.3.59 | ELOVL1 | 10970790
MAR03402 | 3(S)-hydroxy-all-cis-8,11,14,17-eicosatetraenoyl-CoA <=> H2O + eicosa-(2E,8Z,11Z,14Z,17Z)-pentaenoyl-CoA | endoplasmic reticulum | - | ELOVL1 | 10970790
MAR03395 | H+ + NADPH + eicosa-(2E,8Z,11Z,14Z,17Z)-pentaenoyl-CoA <=> (8Z,11Z,14Z,17Z)-eicosatetraenoyl-CoA + NADP+ | endoplasmic reticulum | - | ELOVL1 | 10970790
MAR03500 | (8Z,11Z,14Z,17Z)-eicosatetraenoyl-CoA + H+ + malonyl-CoA => CO2 + CoA + 3-oxo-docosa-10,13,16,19-all-cis-tetraenoyl-CoA | endoplasmic reticulum | - | ELOVL5 or ELOVL1 or ELOVL6 or ELOVL2 | 10970790
MAR03502 | H+ + NADPH + 3-oxo-docosa-10,13,16,19-all-cis-tetraenoyl-CoA <=> NADP+ + 3(S)-hydroxy-docosa-10,13,16,19-all-cis-tetraenoyl-CoA | endoplasmic reticulum | 6.2.1.3 | ELOVL1 | 10970790
MAR03504 | 3(S)-hydroxy-docosa-10,13,16,19-all-cis-tetraenoyl-CoA <=> H2O + trans,cis,cis,cis,cis-2,10,13,16,19-docosapentaenoyl-CoA | endoplasmic reticulum | - | ELOVL1 | 10970790
MAR03499 | H+ + NADPH + trans,cis,cis,cis,cis-2,10,13,16,19-docosapentaenoyl-CoA <=> 10,13,16,19-docosatetraenoyl-CoA + NADP+ | endoplasmic reticulum | 1.1.1.35 | ELOVL1 | 10970790
MAR03516 | 10,13,16,19-docosatetraenoyl-CoA + H+ + malonyl-CoA => CO2 + CoA + 3-oxo-tetracosa-12,15,18,21-all-cis-tetraenoyl-CoA | endoplasmic reticulum | - | ELOVL5 or ELOVL1 or ELOVL6 or ELOVL2 | 10970790
MAR03518 | H+ + NADPH + 3-oxo-tetracosa-12,15,18,21-all-cis-tetraenoyl-CoA <=> NADP+ + 3(S)-hydroxy-tetracosa-12,15,18,21-all-cis-tetraenoyl-CoA | endoplasmic reticulum | - | ELOVL1 | 10970790
MAR03474 | H+ + NADPH + 3-oxo-tetracosa-9,12,15,18-all-cis-tetraenoyl-CoA <=> NADP+ + 3(S)-hydroxy-tetracosa-12,15,18,21-all-cis-tetraenoyl-CoA | endoplasmic reticulum | 6.2.1.3 | ELOVL1 | 10970790